modelKMX_hLF (edkerk/pcSecYeastSpecies): Reactions with no subsystem (part 1 of 113)
Organism: an organism or community that the file does not name
17128 reactions and 738 genes.

- acetaldehyde + H2O + NAD => 2 H+ + acetate + NADH in the mitochondrion. Acetaldehyde:NAD+ oxidoreductase, encoded by KLMA_20673.
- acetaldehyde + H2O + NAD => 2 H+ + acetate + NADH in the mitochondrion. Acetaldehyde:NAD+ oxidoreductase, encoded by KLMA_50012.
- acetaldehyde + H2O + NAD => 2 H+ + acetate + NADH in the mitochondrion. Acetaldehyde:NAD+ oxidoreductase, encoded by KLMA_40404.
- acetaldehyde + H2O + NAD => 2 H+ + acetate + NADH in the mitochondrion. Acetaldehyde:NAD+ oxidoreductase, encoded by KLMA_10742.
- acetaldehyde + H2O + NAD => 2 H+ + acetate + NADH in the mitochondrion. Acetaldehyde:NAD+ oxidoreductase, encoded by KLMA_20672.
- H+ + acetaldehyde + NADPH => NADP(+) + ethanol in the mitochondrion. Ethanol:NADP+ oxidoreductase, encoded by KLMA_40102.
- acetaldehyde + H2O + NADP(+) => 2 H+ + acetate + NADPH in the mitochondrion. Acetaldehyde:NADP+ oxidoreductase, encoded by KLMA_20673.
- acetaldehyde + H2O + NADP(+) => 2 H+ + acetate + NADPH in the mitochondrion. Acetaldehyde:NADP+ oxidoreductase, encoded by KLMA_50012.
- acetaldehyde + H2O + NADP(+) => 2 H+ + acetate + NADPH in the mitochondrion. Acetaldehyde:NADP+ oxidoreductase, encoded by KLMA_40404.
- acetaldehyde + H2O + NADP(+) => 2 H+ + acetate + NADPH in the mitochondrion. Acetaldehyde:NADP+ oxidoreductase, encoded by KLMA_10742.
- acetaldehyde + H2O + NADP(+) => 2 H+ + acetate + NADPH in the mitochondrion. Acetaldehyde:NADP+ oxidoreductase, encoded by KLMA_20672.
- 2 H+ + NADP(+) + isocitrate => NADPH + oxalosuccinate in the mitochondrion. Isocitrate:NADP+ oxidoreductase, encoded by KLMA_40470.
- oxalosuccinate => CO2 + 2 H+ + 2-oxoglutarate in the mitochondrion. oxalosuccinate carboxy-lyase (2-oxoglutarate-forming), encoded by KLMA_40470.
- TDP + 2-oxoglutarate => CO2 + H+ + 3-carboxy-1-hydroxypropyl-ThPP in the mitochondrion. 2-oxoglutarate[m]+TDP[m]=>3-carboxy-1-hydroxypropyl-ThPP[m]+carbon dioxide[m], encoded by KLMA_60541.
- 3 H+ + enzyme N6-(lipoyl)lysine + 3-carboxy-1-hydroxypropyl-ThPP => TDP + [dihydrolipoyllysine-residue succinyltransferase] S-succinyldihydrolipoyllysine in the mitochondrion. 3-carboxy-1-hydroxypropyl-ThPP[m]+enzyme N6-(lipoyl)lysine[m]=>[dihydrolipoyllysine-residue succinyltransferase] S-succinyldihydrolipoyllysine[m]+TDP[m], encoded by KLMA_60541.
- pyruvate + TDP => 2-(alpha-hydroxyethyl)thiamine diphosphate + CO2 + H+ in the mitochondrion. pyruvate:thiamin diphosphate acetaldehydetransferase (decarboxylating), encoded by KLMA_20278 and KLMA_20172.
- 2-(alpha-hydroxyethyl)thiamine diphosphate + 2 H+ + enzyme N6-(lipoyl)lysine => TDP + [dihydrolipoyllysine-residue acetyltransferase] S-acetyldihydrolipoyllysine in the mitochondrion. 2-(alpha-hydroxyethyl)thiamine diphosphate[m]+enzyme N6-(lipoyl)lysine[m]=>[dihydrolipoyllysine-residue acetyltransferase] S-acetyldihydrolipoyllysine[m]+TDP[m], encoded by KLMA_20278 and KLMA_20172.
- TDP + (S)-2-acetolactate => 2-(alpha-hydroxyethyl)thiamine diphosphate + 2 H+ + pyruvate in the mitochondrion. (S)-2-Acetolactate pyruvate-lyase (carboxylating), encoded by KLMA_30105.
- pyruvate + succinate => (2S,3R)-3-hydroxybutane-1,2,3-tricarboxylic acid in the mitochondrion. (2S,3R)-3-hydroxybutane-1,2,3-tricarboxylate pyruvate-lyase (succinate-forming), encoded by KLMA_70179.
- (2S,3R)-3-hydroxybutane-1,2,3-tricarboxylic acid => pyruvate + succinate in the mitochondrion. (2S,3R)-3-hydroxybutane-1,2,3-tricarboxylate pyruvate-lyase (succinate-forming), encoded by KLMA_70179.
- pyruvate + succinate => (2S,3R)-3-hydroxybutane-1,2,3-tricarboxylic acid in the mitochondrion. (2S,3R)-3-hydroxybutane-1,2,3-tricarboxylate pyruvate-lyase (succinate-forming), encoded by KLMA_70429.
- (2S,3R)-3-hydroxybutane-1,2,3-tricarboxylic acid => pyruvate + succinate in the mitochondrion. (2S,3R)-3-hydroxybutane-1,2,3-tricarboxylate pyruvate-lyase (succinate-forming), encoded by KLMA_70429.
- 2-(alpha-hydroxyethyl)thiamine diphosphate + 2 H+ + pyruvate => TDP + 2-acetyllactic acid in the mitochondrion. 2-Acetolactate pyruvate-lyase (carboxylating), encoded by KLMA_30105.
- TDP + (S)-2-acetolactate => 2-(alpha-hydroxyethyl)thiamine diphosphate + 2 H+ + pyruvate in the mitochondrion. (S)-2-Acetolactate pyruvate-lyase (carboxylating), encoded by KLMA_30148.
- 2-(alpha-hydroxyethyl)thiamine diphosphate + 2 H+ + pyruvate => TDP + 2-acetyllactic acid in the mitochondrion. 2-Acetolactate pyruvate-lyase (carboxylating), encoded by KLMA_30148.
- H+ + 2 pyruvate => CO2 + (S)-2-acetolactate in the mitochondrion. pyruvate:pyruvate acetaldehydetransferase (decarboxylating);, encoded by KLMA_30148 and KLMA_30105.
- (S)-2-acetolactate => 3-hydroxy-3-methyl-2-oxobutanoic acid in the mitochondrion. (S)-2-Acetolactate methylmutase, encoded by KLMA_30631.
- H+ + NADPH + 3-hydroxy-3-methyl-2-oxobutanoic acid => NADP(+) + (R)-2,3-dihydroxy-3-methylbutanoate in the mitochondrion. (R)-2,3-Dihydroxy-3-methylbutanoate:NADP+ oxidoreductase (isomerizing), encoded by KLMA_30631.
- NADP(+) + (R)-2,3-dihydroxy-3-methylbutanoate => H+ + NADPH + 3-hydroxy-3-methyl-2-oxobutanoic acid in the mitochondrion. (R)-2,3-Dihydroxy-3-methylbutanoate:NADP+ oxidoreductase (isomerizing), encoded by KLMA_30631.
- 3-hydroxy-3-methyl-2-oxobutanoic acid => (S)-2-acetolactate in the mitochondrion. (S)-2-Acetolactate methylmutase, encoded by KLMA_30631.
- (R)-2,3-dihydroxy-3-methylbutanoate => H2O + 3-methyl-2-oxobutanoate in the mitochondrion. (R)-2,3-Dihydroxy-3-methylbutanoate hydro-lyase, encoded by KLMA_40259.
- L-glutamate + 3-methyl-2-oxobutanoate => 2-oxoglutarate + L-valine in the mitochondrion. L-Valine:2-oxoglutarate aminotransferase, encoded by KLMA_10514.
- 2-oxoglutarate + L-alanine => pyruvate + L-glutamate in the mitochondrion. L-Alanine:2-oxoglutarate aminotransferase, encoded by KLMA_40139.
- pyruvate + L-glutamate => 2-oxoglutarate + L-alanine in the mitochondrion. L-Alanine:2-oxoglutarate aminotransferase, encoded by KLMA_40139.
- 2-oxoglutarate + L-aspartate => oxaloacetate + L-glutamate in the mitochondrion. L-Aspartate:2-oxoglutarate aminotransferase, encoded by KLMA_20153.
- oxaloacetate + L-glutamate => 2-oxoglutarate + L-aspartate in the mitochondrion. L-Aspartate:2-oxoglutarate aminotransferase, encoded by KLMA_20153.
- 2-oxoglutarate + L-aspartate => oxaloacetate + L-glutamate in the mitochondrion. L-Aspartate:2-oxoglutarate aminotransferase, encoded by KLMA_40083.
- oxaloacetate + L-glutamate => 2-oxoglutarate + L-aspartate in the mitochondrion. L-Aspartate:2-oxoglutarate aminotransferase, encoded by KLMA_40083.
- 2-oxoglutarate + L-leucine => L-glutamate + 4-methyl-2-oxopentanoate in the mitochondrion. L-Leucine:2-oxoglutarate aminotransferase, encoded by KLMA_10514.
- L-glutamate + 4-methyl-2-oxopentanoate => 2-oxoglutarate + L-leucine in the mitochondrion. L-Leucine:2-oxoglutarate aminotransferase, encoded by KLMA_10514.
- 2-oxoglutarate + L-valine => L-glutamate + 3-methyl-2-oxobutanoate in the mitochondrion. L-Valine:2-oxoglutarate aminotransferase, encoded by KLMA_10514.
- H2O + acetyl-CoA + 3-methyl-2-oxobutanoate => H+ + CoA + 2-isopropylmalate in the mitochondrion. acetyl-CoA:3-methyl-2-oxobutanoate C-acetyltransferase (thioester-hydrolysing, carboxymethyl-forming);, encoded by KLMA_50402.
- 2-isopropylmalate => H2O + 2-isopropylmaleic acid in the mitochondrion. 2-Isopropylmalate hydro-lyase, encoded by KLMA_50154.
- H2O + 2-isopropylmaleic acid => 2-isopropylmalate in the mitochondrion. 2-Isopropylmalate hydro-lyase, encoded by KLMA_50154.
- H2O + 2-isopropylmaleic acid => (2R,3S)-3-isopropylmalate in the mitochondrion. 3-Isopropylmalate hydro-lyase, encoded by KLMA_50154.
- (2R,3S)-3-isopropylmalate => H2O + 2-isopropylmaleic acid in the mitochondrion. 3-Isopropylmalate hydro-lyase, encoded by KLMA_50154.
- NAD + (2R,3S)-3-isopropylmalate => H+ + NADH + (2S)-2-isopropyl-3-oxosuccinate in the mitochondrion. 3-Isopropylmalate:NAD+ oxidoreductase, encoded by KLMA_20483.
- H+ + (2S)-2-isopropyl-3-oxosuccinate => CO2 + 4-methyl-2-oxopentanoate in the mitochondrion. (2S)-2-isopropyl-3-oxosuccinate[m]=>4-methyl-2-oxopentanoate[m]+carbon dioxide[m], encoded by KLMA_20483.
- H+ + NADH + (2S)-2-isopropyl-3-oxosuccinate => NAD + (2R,3S)-3-isopropylmalate in the mitochondrion. 3-Isopropylmalate:NAD+ oxidoreductase, encoded by KLMA_20483.
- H2O + acetyl-CoA + 3-methyl-2-oxobutanoate => H+ + CoA + 2-isopropylmalate in the mitochondrion. acetyl-CoA:3-methyl-2-oxobutanoate C-acetyltransferase (thioester-hydrolysing, carboxymethyl-forming);, encoded by KLMA_60226.
- 2 H+ + H2O + 5,10-methylenetetrahydrofolate + 3-methyl-2-oxobutanoate => THF + 2-dehydropantoate in the mitochondrion. 5,10-Methylenetetrahydrofolate:3-methyl-2-oxobutanoate hydroxymethyltransferase, encoded by KLMA_10804.
- NAD + L-glycine + THF => CO2 + 2 H+ + NADH + 5,10-methylenetetrahydrofolate + ammonium in the mitochondrion. glycine synthase;, encoded by KLMA_50231.
- 2 H+ + H2O + 5,10-methylenetetrahydrofolate + L-glycine => THF + L-serine in the mitochondrion. 5,10-Methylenetetrahydrofolate:glycine hydroxymethyltransferase, encoded by KLMA_50050.
- THF + L-serine => 2 H+ + H2O + 5,10-methylenetetrahydrofolate + L-glycine in the mitochondrion. 5,10-Methylenetetrahydrofolate:glycine hydroxymethyltransferase, encoded by KLMA_50050.
- 2 H+ + H2O + 5,10-methylenetetrahydrofolate + L-glycine => THF + L-serine in the mitochondrion. 5,10-Methylenetetrahydrofolate:glycine hydroxymethyltransferase, encoded by KLMA_20305.
- THF + L-serine => 2 H+ + H2O + 5,10-methylenetetrahydrofolate + L-glycine in the mitochondrion. 5,10-Methylenetetrahydrofolate:glycine hydroxymethyltransferase, encoded by KLMA_20305.
- NADP(+) + 5,10-methylenetetrahydrofolate => NADPH + 5,10-methenyl-THF in the mitochondrion. 5,10-methylenetetrahydrofolate:NADP+ oxidoreductase, encoded by KLMA_60087.
- NADPH + 5,10-methenyl-THF => NADP(+) + 5,10-methylenetetrahydrofolate in the mitochondrion. 5,10-methylenetetrahydrofolate:NADP+ oxidoreductase, encoded by KLMA_60087.
- NADP(+) + 5,10-methylenetetrahydrofolate => NADPH + 5,10-methenyl-THF in the mitochondrion. 5,10-methylenetetrahydrofolate:NADP+ oxidoreductase, encoded by KLMA_70359.
- NADPH + 5,10-methenyl-THF => NADP(+) + 5,10-methylenetetrahydrofolate in the mitochondrion. 5,10-methylenetetrahydrofolate:NADP+ oxidoreductase, encoded by KLMA_70359.
- 2 H+ + NADP(+) + isocitrate => NADPH + oxalosuccinate in the mitochondrion. Isocitrate:NADP+ oxidoreductase, encoded by KLMA_30149.
- oxalosuccinate => CO2 + 2 H+ + 2-oxoglutarate in the mitochondrion. oxalosuccinate carboxy-lyase (2-oxoglutarate-forming), encoded by KLMA_30149.
- 2-oxoglutarate + L-isoleucine => L-glutamate + (S)-3-methyl-2-oxopentanoate in the mitochondrion. L-Isoleucine:2-oxoglutarate aminotransferase, encoded by KLMA_10514.
- L-glutamate + (S)-3-methyl-2-oxopentanoate => 2-oxoglutarate + L-isoleucine in the mitochondrion. L-Isoleucine:2-oxoglutarate aminotransferase, encoded by KLMA_10514.
- H2O + acetyl-CoA + 2-oxoglutarate => H+ + CoA + homocitrate in the mitochondrion. acetyl-CoA:2-oxoglutarate C-acetyltransferase (thioester-hydrolysing, carboxymethyl forming), encoded by KLMA_10771.
- homocitrate => H2O + but-1-ene-1,2,4-tricarboxylic acid in the mitochondrion. 2-Hydroxybutane-1,2,4-tricarboxylate hydro-lyase, encoded by KLMA_30527.
- H2O + but-1-ene-1,2,4-tricarboxylic acid => homocitrate in the mitochondrion. 2-Hydroxybutane-1,2,4-tricarboxylate hydro-lyase, encoded by KLMA_30527.
- H2O + but-1-ene-1,2,4-tricarboxylic acid => homoisocitrate in the mitochondrion. Homoisocitrate hydro-lyase, encoded by KLMA_30527.
- NAD + homoisocitrate => CO2 + NADH + 2-oxoadipic acid in the mitochondrion. (1R,2S)-1-hydroxybutane-1,2,4-tricarboxylate:NAD+ oxidoreductase (decarboxylating), encoded by KLMA_80130.
- 2 H+ + enzyme N6-(lipoyl)lysine + 2-oxoadipic acid => CO2 + [dihydrolipoyllysine-residue succinyltransferase] S-glutaryldihydrolipoyllysine in the mitochondrion. 2-Oxoadipate:lipoamde 2-oxidoreductase(decarboxylating and acceptor-succinylating), encoded by KLMA_60541.
- CoA + [dihydrolipoyllysine-residue succinyltransferase] S-glutaryldihydrolipoyllysine => enzyme N6-(dihydrolipoyl)lysine + glutaryl-CoA in the mitochondrion. Glutaryl-CoA:dihydrolipoamide S-succinyltransferase, encoded by KLMA_50493.
- enzyme N6-(dihydrolipoyl)lysine + glutaryl-CoA => CoA + [dihydrolipoyllysine-residue succinyltransferase] S-glutaryldihydrolipoyllysine in the mitochondrion. Glutaryl-CoA:dihydrolipoamide S-succinyltransferase, encoded by KLMA_50493.
- acetyl-CoA + enzyme N6-(dihydrolipoyl)lysine => [dihydrolipoyllysine-residue acetyltransferase] S-acetyldihydrolipoyllysine + CoA in the mitochondrion. acetyl-CoA:enzyme N6-(dihydrolipoyl)lysine S-acetyltransferase, encoded by KLMA_60529.
- [dihydrolipoyllysine-residue acetyltransferase] S-acetyldihydrolipoyllysine + CoA => acetyl-CoA + enzyme N6-(dihydrolipoyl)lysine in the mitochondrion. acetyl-CoA:enzyme N6-(dihydrolipoyl)lysine S-acetyltransferase, encoded by KLMA_60529.
- H2O + acetyl-CoA + oxaloacetate => H+ + CoA + citrate in the mitochondrion. acetyl-CoA:oxaloacetate C-acetyltransferase (thioester-hydrolysing), encoded by KLMA_20105.
- citrate => H2O + cis-aconitate in the mitochondrion. citrate hydro-lyase (cis-aconitate-forming), encoded by KLMA_10153.
- H2O + cis-aconitate => citrate in the mitochondrion. citrate hydro-lyase (cis-aconitate-forming), encoded by KLMA_10153.
- citrate => H2O + cis-aconitate in the mitochondrion. citrate hydro-lyase (cis-aconitate-forming), encoded by KLMA_30312.
- H2O + cis-aconitate => citrate in the mitochondrion. citrate hydro-lyase (cis-aconitate-forming), encoded by KLMA_30312.
- H2O + cis-aconitate => isocitrate in the mitochondrion. isocitrate hydro-lyase (cis-aconitate-forming), encoded by KLMA_10153.
- NAD + isocitrate => CO2 + NADH + 2-oxoglutarate in the mitochondrion. Isocitrate:NAD+ oxidoreductase (decarboxylating), encoded by KLMA_80139.
- H2O + acetyl-CoA + 2-oxoglutarate => H+ + CoA + homocitrate in the mitochondrion. acetyl-CoA:2-oxoglutarate C-acetyltransferase (thioester-hydrolysing, carboxymethyl forming), encoded by KLMA_60493.
- 2-oxoglutarate + erythro-4-hydroxy-L-glutamic acid => H+ + L-glutamate + D-4-hydroxy-2-oxoglutarate in the mitochondrion. L-erythro-4-hydroxyglutamate:2-oxoglutarate aminotransferase, encoded by KLMA_20153.
- 2 H+ + NADH + L-glutamate => H2O + NAD + L-glutamic 5-semialdehyde in the mitochondrion. L-Glutamate 5-semialdehyde:NAD+ oxidoreductase, encoded by KLMA_30424.
- H2O + NAD + L-glutamic 5-semialdehyde => 2 H+ + NADH + L-glutamate in the mitochondrion. L-Glutamate 5-semialdehyde:NAD+ oxidoreductase, encoded by KLMA_30424.
- acetyl-CoA + L-glutamate => H+ + CoA + N-acetyl-L-glutamate in the mitochondrion. acetyl-CoA:L-glutamate N-acetyltransferase, encoded by KLMA_20817.
- ATP + N-acetyl-L-glutamate => ADP + N-acetyl-L-gamma-glutamyl phosphate in the mitochondrion. ATP:N-acetyl-L-glutamate 5-phosphotransferase, encoded by KLMA_70175.
- H+ + NADPH + N-acetyl-L-gamma-glutamyl phosphate => NADP(+) + phosphate + 2-acetamido-5-oxopentanoate in the mitochondrion. N-Acetyl-L-glutamate-5-semialdehyde:NADP+ 5-oxidoreductase (phosphrylating), encoded by KLMA_70175.
- L-glutamate + 2-acetamido-5-oxopentanoate => 2-oxoglutarate + N(2)-acetyl-L-ornithine in the mitochondrion. N2-Acetyl-L-ornithine:2-oxoglutarate aminotransferase, encoded by KLMA_80395.
- 2-oxoglutarate + erythro-4-hydroxy-L-glutamic acid => H+ + L-glutamate + D-4-hydroxy-2-oxoglutarate in the mitochondrion. L-erythro-4-hydroxyglutamate:2-oxoglutarate aminotransferase, encoded by KLMA_40083.
- acetyl-CoA + L-glutamate => H+ + CoA + N-acetyl-L-glutamate in the mitochondrion. acetyl-CoA:L-glutamate N-acetyltransferase, encoded by KLMA_60181.
- L-glutamate + N(2)-acetyl-L-ornithine => H+ + N-acetyl-L-glutamate + L-ornithine in the mitochondrion. N2-Acetyl-L-ornithine:L-glutamate N-acetyltransferase, encoded by KLMA_60181.
- L-glutamate + 4-(2-aminophenyl)-2,4-dioxobutanoate => H+ + 2-oxoglutarate + L-kynurenine in the mitochondrion. L-Kynurenine:2-oxoglutarate aminotransferase, encoded by KLMA_50067.
- 2-oxoglutarate + 3-hydroxy-L-kynurenine => L-glutamate + 4-(2-amino-3-hydroxyphenyl)-2,4-dioxobutanoate in the mitochondrion. 3-Hydroxy-L-kynurenine:2-oxoglutarate aminotransferase, encoded by KLMA_50067.
- ATP + L-glutamate + tRNA(Glu), mitochondrial => diphosphate + AMP + Glu-tRNA(Glu) in the mitochondrion. L-glutamate:tRNA(Glu) ligase (AMP-forming), encoded by KLMA_30709.
- ATP + L-glutamate + tRNA(Glu), mitochondrial => diphosphate + AMP + Glu-tRNA(Glu) in the mitochondrion. L-glutamate:tRNA(Glu) ligase (AMP-forming), encoded by KLMA_20351.
- H+ + 2-oxoglutarate + L-kynurenine => L-glutamate + 4-(2-aminophenyl)-2,4-dioxobutanoate in the mitochondrion. L-Kynurenine:2-oxoglutarate aminotransferase, encoded by KLMA_50067.
- NADP(+) + (S)-lactaldehyde => H+ + NADPH + methylglyoxal in the mitochondrion. (S)-Lactaldehyde:NADP+ oxidoreductase, encoded by KLMA_30018.
- H+ + NADH + methylglyoxal => NAD + (R)-lactaldehyde in the mitochondrion. (R)-Lactaldehyde:NAD+ oxidoreductase, encoded by KLMA_10097.
- NAD + (R)-lactaldehyde => H+ + NADH + methylglyoxal in the mitochondrion. (R)-Lactaldehyde:NAD+ oxidoreductase, encoded by KLMA_10097.
- glutathione + methylglyoxal => (R)-S-lactoylglutathione in the mitochondrion. (R)-S-Lactoylglutathione methylglyoxal-lyase (isomerizing), encoded by KLMA_60462.
- H2O + (R)-S-lactoylglutathione => H+ + (R)-lactate + glutathione in the mitochondrion. (R)-S-Lactoylglutathione hydrolase, encoded by KLMA_30243.
- 2 ferricytochrome c + (R)-lactate => 2 H+ + pyruvate + 2 ferrocytochrome c in the mitochondrion. (R)-Lactate:ferricytochrome-c 2-oxidoreductase, encoded by KLMA_10649.
- 2 H+ + 2 ferrocytochrome c + hydrogen peroxide => 2 H2O + 2 ferricytochrome c in the mitochondrion. ferrocytochrome-c:hydrogen-peroxide oxidoreductase, encoded by KLMA_50260.
- (S)-lactate + 2 ferricytochrome c => 2 H+ + pyruvate + 2 ferrocytochrome c in the mitochondrion. (S)-Lactate:ferricytochrome-c 2-oxidoreductase, encoded by KLMA_10621.
- H+ + pyruvate + 2-oxobutanoate => CO2 + (S)-2-acetyl-2-hydroxybutanoate in the mitochondrion. pyruvate:2-oxobutanoate acetaldehydetransferase (decarboxylating), encoded by KLMA_30148 and KLMA_30105.
- (S)-2-acetyl-2-hydroxybutanoate => (R)-3-hydroxy-3-methyl-2-oxopentanoate in the mitochondrion. (S)-2-Aceto-2-hydroxybutanoate:NADP+ oxidoreductase (isomerizing), encoded by KLMA_30631.
- H+ + NADPH + (R)-3-hydroxy-3-methyl-2-oxopentanoate => NADP(+) + (2R,3R)-2,3-dihydroxy-3-methylpentanoate in the mitochondrion. (R)-2,3-Dihydroxy-3-methylpentanoate:NADP+ oxidoreductase (isomerizing), encoded by KLMA_30631.
- NADP(+) + (2R,3R)-2,3-dihydroxy-3-methylpentanoate => H+ + NADPH + (R)-3-hydroxy-3-methyl-2-oxopentanoate in the mitochondrion. (R)-2,3-Dihydroxy-3-methylpentanoate:NADP+ oxidoreductase (isomerizing), encoded by KLMA_30631.
- (R)-3-hydroxy-3-methyl-2-oxopentanoate => (S)-2-acetyl-2-hydroxybutanoate in the mitochondrion. (S)-2-Aceto-2-hydroxybutanoate:NADP+ oxidoreductase (isomerizing), encoded by KLMA_30631.
- (2R,3R)-2,3-dihydroxy-3-methylpentanoate => H2O + (S)-3-methyl-2-oxopentanoate in the mitochondrion. (R)-2,3-Dihydroxy-3-methylpentanoate hydro-lyase, encoded by KLMA_40259.
- NADP(+) + (S)-lactaldehyde => H+ + NADPH + methylglyoxal in the mitochondrion. (S)-Lactaldehyde:NADP+ oxidoreductase, encoded by KLMA_60481.
- H+ + NADPH + methylglyoxal => NADP(+) + (S)-lactaldehyde in the mitochondrion. (S)-Lactaldehyde:NADP+ oxidoreductase, encoded by KLMA_30018.
- NADP(+) + butyryl-[acp] => H+ + NADPH + but-2-enoyl-[acp] in the mitochondrion. Butyryl-[acyl-carrier protein]:malonyl-CoA C-acyltransferase(decarboxylating, oxoacyl- and enoyl-reducing and thioester-hydrolysing), encoded by KLMA_60271.
- H2O + but-2-enoyl-[acp] => (3R)-3-hydroxybutanoyl-[acp] in the mitochondrion. (3R)-3-Hydroxybutanoyl-[acyl-carrier-protein] hydro-lyase, encoded by KLMA_40526.
- (3R)-3-hydroxybutanoyl-[acp] => H2O + but-2-enoyl-[acp] in the mitochondrion. (3R)-3-Hydroxybutanoyl-[acyl-carrier-protein] hydro-lyase, encoded by KLMA_40526.
- H+ + NADH + but-2-enoyl-[acp] => NAD + butyryl-[acp] in the mitochondrion. Butyryl-[acyl-carrier protein]:malonyl-CoA C-acyltransferase(decarboxylating, oxoacyl- and enoyl-reducing), encoded by KLMA_40526.
- NAD + butyryl-[acp] => H+ + NADH + but-2-enoyl-[acp] in the mitochondrion. Butyryl-[acyl-carrier protein]:malonyl-CoA C-acyltransferase(decarboxylating, oxoacyl- and enoyl-reducing), encoded by KLMA_40526.
- H+ + NADH + but-2-enoyl-[acp] => NAD + butyryl-[acp] in the mitochondrion. Butyryl-[acyl-carrier protein]:malonyl-CoA C-acyltransferase(decarboxylating, oxoacyl- and enoyl-reducing), encoded by KLMA_70219.
- NAD + butyryl-[acp] => H+ + NADH + but-2-enoyl-[acp] in the mitochondrion. Butyryl-[acyl-carrier protein]:malonyl-CoA C-acyltransferase(decarboxylating, oxoacyl- and enoyl-reducing), encoded by KLMA_70219.
- H+ + NADPH + but-2-enoyl-[acp] => NADP(+) + butyryl-[acp] in the mitochondrion. Butyryl-[acyl-carrier protein]:malonyl-CoA C-acyltransferase(decarboxylating, oxoacyl- and enoyl-reducing and thioester-hydrolysing), encoded by KLMA_60271.
- NADP(+) + (3R)-3-hydroxybutanoyl-[acp] => H+ + NADPH + acetoacetyl-[acp] in the mitochondrion. (3R)-3-Hydroxybutanoyl-[acyl-carrier protein]:NADP+ oxidoreductase, encoded by KLMA_70219.
- H+ + NADPH + acetoacetyl-[acp] => NADP(+) + (3R)-3-hydroxybutanoyl-[acp] in the mitochondrion. (3R)-3-Hydroxybutanoyl-[acyl-carrier protein]:NADP+ oxidoreductase, encoded by KLMA_70219.
- NADP(+) + (3R)-3-hydroxydecanoyl-[acp] => H+ + NADPH + 3-oxodecanoyl-[acp] in the mitochondrion. (3R)-3-Hydroxydecanoyl-[acyl-carrier-protein]:NADP+ oxidoreductase, encoded by KLMA_70219.
- H+ + NADPH + 3-oxodecanoyl-[acp] => NADP(+) + (3R)-3-hydroxydecanoyl-[acp] in the mitochondrion. (3R)-3-Hydroxydecanoyl-[acyl-carrier-protein]:NADP+ oxidoreductase, encoded by KLMA_70219.
- NADP(+) + dodecanoyl-[acp] => H+ + NADPH + trans-dodec-2-enoyl-[acp] in the mitochondrion. Dodecanoyl-[acyl-carrier protein]: malonyl-CoA C-acyltransferase(decarboxylating, oxoacyl- and enoyl-reducing and thioester-hydrolysing), encoded by KLMA_60271.
- H+ + NADH + trans-dodec-2-enoyl-[acp] => NAD + dodecanoyl-[acp] in the mitochondrion. Dodecanoyl-[acyl-carrier protein]:malonyl-CoA C-acyltransferase(decarboxylating, oxoacyl- and enoyl-reducing), encoded by KLMA_40526.
- NAD + dodecanoyl-[acp] => H+ + NADH + trans-dodec-2-enoyl-[acp] in the mitochondrion. Dodecanoyl-[acyl-carrier protein]:malonyl-CoA C-acyltransferase(decarboxylating, oxoacyl- and enoyl-reducing), encoded by KLMA_40526.
- H+ + NADH + trans-dodec-2-enoyl-[acp] => NAD + dodecanoyl-[acp] in the mitochondrion. Dodecanoyl-[acyl-carrier protein]:malonyl-CoA C-acyltransferase(decarboxylating, oxoacyl- and enoyl-reducing), encoded by KLMA_70219.
- NAD + dodecanoyl-[acp] => H+ + NADH + trans-dodec-2-enoyl-[acp] in the mitochondrion. Dodecanoyl-[acyl-carrier protein]:malonyl-CoA C-acyltransferase(decarboxylating, oxoacyl- and enoyl-reducing), encoded by KLMA_70219.
- H+ + NADPH + trans-dodec-2-enoyl-[acp] => NADP(+) + dodecanoyl-[acp] in the mitochondrion. Dodecanoyl-[acyl-carrier protein]: malonyl-CoA C-acyltransferase(decarboxylating, oxoacyl- and enoyl-reducing and thioester-hydrolysing), encoded by KLMA_60271.
- NADP(+) + hexanoyl-[acp] => H+ + NADPH + trans-hex-2-enoyl-[acp] in the mitochondrion. Hexanoyl-[acyl-carrier protein]:oxoacyl- and enoyl-reducing and thioester-hydrolysing), encoded by KLMA_60271.
- H2O + trans-hex-2-enoyl-[acp] => (R)-3-hydroxyhexanoyl-[acp] in the mitochondrion. (3R)-3-Hydroxybutanoyl-[acyl-carrier-protein] hydro-lyase, encoded by KLMA_40526.
- (R)-3-hydroxyhexanoyl-[acp] => H2O + trans-hex-2-enoyl-[acp] in the mitochondrion. (3R)-3-Hydroxybutanoyl-[acyl-carrier-protein] hydro-lyase, encoded by KLMA_40526.
- H2O + trans-hex-2-enoyl-[acp] => (R)-3-hydroxyhexanoyl-[acp] in the mitochondrion. (3R)-3-Hydroxybutanoyl-[acyl-carrier-protein] hydro-lyase, encoded by KLMA_70219.
- (R)-3-hydroxyhexanoyl-[acp] => H2O + trans-hex-2-enoyl-[acp] in the mitochondrion. (3R)-3-Hydroxybutanoyl-[acyl-carrier-protein] hydro-lyase, encoded by KLMA_70219.
- H+ + NADH + trans-hex-2-enoyl-[acp] => NAD + hexanoyl-[acp] in the mitochondrion. Hexanoyl-[acyl-carrier protein]:malonyl-CoA C-acyltransferase(decarboxylating, oxoacyl- and enoyl-reducing), encoded by KLMA_40526.
- NAD + hexanoyl-[acp] => H+ + NADH + trans-hex-2-enoyl-[acp] in the mitochondrion. Hexanoyl-[acyl-carrier protein]:malonyl-CoA C-acyltransferase(decarboxylating, oxoacyl- and enoyl-reducing), encoded by KLMA_40526.
- H+ + NADH + trans-hex-2-enoyl-[acp] => NAD + hexanoyl-[acp] in the mitochondrion. Hexanoyl-[acyl-carrier protein]:malonyl-CoA C-acyltransferase(decarboxylating, oxoacyl- and enoyl-reducing), encoded by KLMA_70219.
- NAD + hexanoyl-[acp] => H+ + NADH + trans-hex-2-enoyl-[acp] in the mitochondrion. Hexanoyl-[acyl-carrier protein]:malonyl-CoA C-acyltransferase(decarboxylating, oxoacyl- and enoyl-reducing), encoded by KLMA_70219.
- H+ + NADPH + trans-hex-2-enoyl-[acp] => NADP(+) + hexanoyl-[acp] in the mitochondrion. Hexanoyl-[acyl-carrier protein]:oxoacyl- and enoyl-reducing and thioester-hydrolysing), encoded by KLMA_60271.
- NADP(+) + octanoyl-ACP => H+ + NADPH + trans-oct-2-enoyl-[acp] in the mitochondrion. Octanoyl-[acyl-carrier protein]:malonyl-CoA C-acyltransferase(decarboxylating, oxoacyl- and enoyl-reducing and thioester-hydrolysing), encoded by KLMA_60271.
- H2O + trans-oct-2-enoyl-[acp] => (3R)-3-hydroxyoctanoyl-[acp] in the mitochondrion. (3R)-3-Hydroxybutanoyl-[acyl-carrier-protein] hydro-lyase;, encoded by KLMA_40526.
- (3R)-3-hydroxyoctanoyl-[acp] => H2O + trans-oct-2-enoyl-[acp] in the mitochondrion. (3R)-3-Hydroxybutanoyl-[acyl-carrier-protein] hydro-lyase;, encoded by KLMA_40526.
- H2O + trans-oct-2-enoyl-[acp] => (3R)-3-hydroxyoctanoyl-[acp] in the mitochondrion. (3R)-3-Hydroxybutanoyl-[acyl-carrier-protein] hydro-lyase;, encoded by KLMA_70219.
- (3R)-3-hydroxyoctanoyl-[acp] => H2O + trans-oct-2-enoyl-[acp] in the mitochondrion. (3R)-3-Hydroxybutanoyl-[acyl-carrier-protein] hydro-lyase;, encoded by KLMA_70219.
- H+ + NADH + trans-oct-2-enoyl-[acp] => NAD + octanoyl-ACP in the mitochondrion. Octanoyl-[acyl-carrier protein]:malonyl-CoA C-acyltransferase(decarboxylating, oxoacyl- and enoyl-reducing), encoded by KLMA_40526.
- NAD + octanoyl-ACP => H+ + NADH + trans-oct-2-enoyl-[acp] in the mitochondrion. Octanoyl-[acyl-carrier protein]:malonyl-CoA C-acyltransferase(decarboxylating, oxoacyl- and enoyl-reducing), encoded by KLMA_40526.
- H+ + NADH + trans-oct-2-enoyl-[acp] => NAD + octanoyl-ACP in the mitochondrion. Octanoyl-[acyl-carrier protein]:malonyl-CoA C-acyltransferase(decarboxylating, oxoacyl- and enoyl-reducing), encoded by KLMA_70219.
- NAD + octanoyl-ACP => H+ + NADH + trans-oct-2-enoyl-[acp] in the mitochondrion. Octanoyl-[acyl-carrier protein]:malonyl-CoA C-acyltransferase(decarboxylating, oxoacyl- and enoyl-reducing), encoded by KLMA_70219.
- H+ + NADPH + trans-oct-2-enoyl-[acp] => NADP(+) + octanoyl-ACP in the mitochondrion. Octanoyl-[acyl-carrier protein]:malonyl-CoA C-acyltransferase(decarboxylating, oxoacyl- and enoyl-reducing and thioester-hydrolysing), encoded by KLMA_60271.
- NADP(+) + decanoyl-[acp] => H+ + NADPH + trans-dec-2-enoyl-[acp] in the mitochondrion. Decanoyl-[acyl-carrier protein]:malonyl-CoA C-acyltransferase(decarboxylating, oxoacyl- and enoyl-reducing and thioester-hydrolysing), encoded by KLMA_60271.
- H2O + trans-dec-2-enoyl-[acp] => (3R)-3-hydroxydecanoyl-[acp] in the mitochondrion. (3R)-3-Hydroxybutanoyl-[acyl-carrier-protein] hydro-lyase, encoded by KLMA_40526.
- (3R)-3-hydroxydecanoyl-[acp] => H2O + trans-dec-2-enoyl-[acp] in the mitochondrion. (3R)-3-Hydroxybutanoyl-[acyl-carrier-protein] hydro-lyase, encoded by KLMA_40526.
- H2O + trans-dec-2-enoyl-[acp] => (3R)-3-hydroxydecanoyl-[acp] in the mitochondrion. (3R)-3-Hydroxybutanoyl-[acyl-carrier-protein] hydro-lyase, encoded by KLMA_70219.
- (3R)-3-hydroxydecanoyl-[acp] => H2O + trans-dec-2-enoyl-[acp] in the mitochondrion. (3R)-3-Hydroxybutanoyl-[acyl-carrier-protein] hydro-lyase, encoded by KLMA_70219.
- H+ + NADH + trans-dec-2-enoyl-[acp] => NAD + decanoyl-[acp] in the mitochondrion. Decanoyl-[acyl-carrier protein]:malonyl-CoA C-acyltransferase(decarboxylating, oxoacyl- and enoyl-reducing), encoded by KLMA_40526.
- NAD + decanoyl-[acp] => H+ + NADH + trans-dec-2-enoyl-[acp] in the mitochondrion. Decanoyl-[acyl-carrier protein]:malonyl-CoA C-acyltransferase(decarboxylating, oxoacyl- and enoyl-reducing), encoded by KLMA_40526.
- H+ + NADH + trans-dec-2-enoyl-[acp] => NAD + decanoyl-[acp] in the mitochondrion. Decanoyl-[acyl-carrier protein]:malonyl-CoA C-acyltransferase(decarboxylating, oxoacyl- and enoyl-reducing), encoded by KLMA_70219.
- NAD + decanoyl-[acp] => H+ + NADH + trans-dec-2-enoyl-[acp] in the mitochondrion. Decanoyl-[acyl-carrier protein]:malonyl-CoA C-acyltransferase(decarboxylating, oxoacyl- and enoyl-reducing), encoded by KLMA_70219.
- H+ + NADPH + trans-dec-2-enoyl-[acp] => NADP(+) + decanoyl-[acp] in the mitochondrion. Decanoyl-[acyl-carrier protein]:malonyl-CoA C-acyltransferase(decarboxylating, oxoacyl- and enoyl-reducing and thioester-hydrolysing), encoded by KLMA_60271.
- NADP(+) + tetradecanoyl-[acp] => H+ + NADPH + trans-tetradec-2-enoyl-[acp] in the mitochondrion. Tetradecanoyl-[acyl-carrier protein]:malonyl-CoA C-acyltransferase(decarboxylating, oxoacyl- and enoyl-reducing and thioester-hydrolysing), encoded by KLMA_60271.
- H2O + trans-tetradec-2-enoyl-[acp] => (3R)-3-hydroxytetradecanoyl-[acp] in the mitochondrion. (3R)-3-Hydroxypalmitoyl-[acyl-carrier-protein] hydro-lyase, encoded by KLMA_40526.
- (3R)-3-hydroxytetradecanoyl-[acp] => H2O + trans-tetradec-2-enoyl-[acp] in the mitochondrion. (3R)-3-Hydroxypalmitoyl-[acyl-carrier-protein] hydro-lyase, encoded by KLMA_40526.
- H2O + trans-tetradec-2-enoyl-[acp] => (3R)-3-hydroxytetradecanoyl-[acp] in the mitochondrion. (3R)-3-Hydroxypalmitoyl-[acyl-carrier-protein] hydro-lyase, encoded by KLMA_70219.
- (3R)-3-hydroxytetradecanoyl-[acp] => H2O + trans-tetradec-2-enoyl-[acp] in the mitochondrion. (3R)-3-Hydroxypalmitoyl-[acyl-carrier-protein] hydro-lyase, encoded by KLMA_70219.
- H+ + NADH + trans-tetradec-2-enoyl-[acp] => NAD + tetradecanoyl-[acp] in the mitochondrion. Tetradecanoyl-[acyl-carrier protein]:malonyl-CoA C-acyltransferase(decarboxylating, oxoacyl- and enoyl-reducing), encoded by KLMA_40526.
- NAD + tetradecanoyl-[acp] => H+ + NADH + trans-tetradec-2-enoyl-[acp] in the mitochondrion. Tetradecanoyl-[acyl-carrier protein]:malonyl-CoA C-acyltransferase(decarboxylating, oxoacyl- and enoyl-reducing), encoded by KLMA_40526.
- H+ + NADH + trans-tetradec-2-enoyl-[acp] => NAD + tetradecanoyl-[acp] in the mitochondrion. Tetradecanoyl-[acyl-carrier protein]:malonyl-CoA C-acyltransferase(decarboxylating, oxoacyl- and enoyl-reducing), encoded by KLMA_70219.
- NAD + tetradecanoyl-[acp] => H+ + NADH + trans-tetradec-2-enoyl-[acp] in the mitochondrion. Tetradecanoyl-[acyl-carrier protein]:malonyl-CoA C-acyltransferase(decarboxylating, oxoacyl- and enoyl-reducing), encoded by KLMA_70219.
- H+ + NADPH + trans-tetradec-2-enoyl-[acp] => NADP(+) + tetradecanoyl-[acp] in the mitochondrion. Tetradecanoyl-[acyl-carrier protein]:malonyl-CoA C-acyltransferase(decarboxylating, oxoacyl- and enoyl-reducing and thioester-hydrolysing), encoded by KLMA_60271.
- NADP(+) + hexadecanoyl-[acp] => H+ + NADPH + trans-hexadec-2-enoyl-[acp] in the mitochondrion. Hexadecanoyl-[acyl-carrier protein:malonyl-CoA C-acyltransferase(decarboxylating, oxoacyl- and enoyl-reducing and thioester-hydrolysing), encoded by KLMA_60271.
- H2O + trans-hexadec-2-enoyl-[acp] => (3R)-3-hydroxypalmitoyl-[acp] in the mitochondrion. (3R)-3-Hydroxypalmitoyl-[acyl-carrier-protein] hydro-lyase, encoded by KLMA_40526.
- (3R)-3-hydroxypalmitoyl-[acp] => H2O + trans-hexadec-2-enoyl-[acp] in the mitochondrion. (3R)-3-Hydroxypalmitoyl-[acyl-carrier-protein] hydro-lyase, encoded by KLMA_40526.
- H2O + trans-hexadec-2-enoyl-[acp] => (3R)-3-hydroxypalmitoyl-[acp] in the mitochondrion. (3R)-3-Hydroxypalmitoyl-[acyl-carrier-protein] hydro-lyase, encoded by KLMA_70219.
- (3R)-3-hydroxypalmitoyl-[acp] => H2O + trans-hexadec-2-enoyl-[acp] in the mitochondrion. (3R)-3-Hydroxypalmitoyl-[acyl-carrier-protein] hydro-lyase, encoded by KLMA_70219.
- H+ + NADH + trans-hexadec-2-enoyl-[acp] => NAD + hexadecanoyl-[acp] in the mitochondrion. Hexadecanoyl-[acyl-carrier protein]:malonyl-CoA C-acyltransferase(decarboxylating, oxoacyl- and enoyl-reducing), encoded by KLMA_40526.
- NAD + hexadecanoyl-[acp] => H+ + NADH + trans-hexadec-2-enoyl-[acp] in the mitochondrion. Hexadecanoyl-[acyl-carrier protein]:malonyl-CoA C-acyltransferase(decarboxylating, oxoacyl- and enoyl-reducing), encoded by KLMA_40526.
- H+ + NADH + trans-hexadec-2-enoyl-[acp] => NAD + hexadecanoyl-[acp] in the mitochondrion. Hexadecanoyl-[acyl-carrier protein]:malonyl-CoA C-acyltransferase(decarboxylating, oxoacyl- and enoyl-reducing), encoded by KLMA_70219.
- NAD + hexadecanoyl-[acp] => H+ + NADH + trans-hexadec-2-enoyl-[acp] in the mitochondrion. Hexadecanoyl-[acyl-carrier protein]:malonyl-CoA C-acyltransferase(decarboxylating, oxoacyl- and enoyl-reducing), encoded by KLMA_70219.
- H+ + NADPH + trans-hexadec-2-enoyl-[acp] => NADP(+) + hexadecanoyl-[acp] in the mitochondrion. Hexadecanoyl-[acyl-carrier protein:malonyl-CoA C-acyltransferase(decarboxylating, oxoacyl- and enoyl-reducing and thioester-hydrolysing), encoded by KLMA_60271.
- NADP(+) + palmitoyl-CoA => H+ + NADPH + hexadec-2-enoyl-CoA in the mitochondrion. hexadecanoyl-CoA:NADP+ trans-2-oxidoreductase;, encoded by KLMA_60271.
- H+ + NADPH + hexadec-2-enoyl-CoA => NADP(+) + palmitoyl-CoA in the mitochondrion. hexadecanoyl-CoA:NADP+ trans-2-oxidoreductase;, encoded by KLMA_60271.
- NADP(+) + decanoyl-CoA => H+ + NADPH + trans-dec-2-enoyl-CoA in the mitochondrion. trans-Dec-2-enoyl-CoA reductase, encoded by KLMA_60271.
- H2O + trans-dec-2-enoyl-CoA => (R)-3-hydroxydecanoyl-CoA in the mitochondrion. (S)-Hydroxydecanoyl-CoA hydro-lyase, encoded by KLMA_70426.
- NAD + (R)-3-hydroxydecanoyl-CoA => H+ + NADH + 3-oxodecanoyl-CoA in the mitochondrion. (S)-hydroxydecanoyl-CoA:NAD+ oxidoreductase, encoded by KLMA_70426.
- H+ + NADH + 3-oxodecanoyl-CoA => NAD + (R)-3-hydroxydecanoyl-CoA in the mitochondrion. (S)-hydroxydecanoyl-CoA:NAD+ oxidoreductase, encoded by KLMA_70426.
- NAD + (R)-3-hydroxydecanoyl-CoA => H+ + NADH + 3-oxodecanoyl-CoA in the mitochondrion. (S)-hydroxydecanoyl-CoA:NAD+ oxidoreductase, encoded by KLMA_30357.
- H+ + NADH + 3-oxodecanoyl-CoA => NAD + (R)-3-hydroxydecanoyl-CoA in the mitochondrion. (S)-hydroxydecanoyl-CoA:NAD+ oxidoreductase, encoded by KLMA_30357.
- (R)-3-hydroxydecanoyl-CoA => H2O + trans-dec-2-enoyl-CoA in the mitochondrion. (S)-Hydroxydecanoyl-CoA hydro-lyase, encoded by KLMA_70426.
- H+ + NADPH + trans-dec-2-enoyl-CoA => NADP(+) + decanoyl-CoA in the mitochondrion. trans-Dec-2-enoyl-CoA reductase, encoded by KLMA_60271.
- NADP(+) + lauroyl-CoA => H+ + NADPH + trans-dodec-2-enoyl-CoA in the mitochondrion. trans-Dodec-2-enoyl-CoA reductase, encoded by KLMA_60271.
- H2O + trans-dodec-2-enoyl-CoA => (R)-3-hydroxylauroyl-CoA in the mitochondrion. (S)-3-Hydroxydodecanoyl-CoA hydro-lyase, encoded by KLMA_70426.
- (R)-3-hydroxylauroyl-CoA => H2O + trans-dodec-2-enoyl-CoA in the mitochondrion. (S)-3-Hydroxydodecanoyl-CoA hydro-lyase, encoded by KLMA_70426.
- H+ + NADPH + trans-dodec-2-enoyl-CoA => NADP(+) + lauroyl-CoA in the mitochondrion. trans-Dodec-2-enoyl-CoA reductase, encoded by KLMA_60271.
- NADP(+) + hexanoyl-CoA => H+ + NADPH + trans-hex-2-enoyl-CoA in the mitochondrion. trans-Hex-2-enoyl-CoA reductase, encoded by KLMA_60271.
- H2O + trans-hex-2-enoyl-CoA => (S)-hydroxyhexanoyl-CoA in the mitochondrion. (S)-Hydroxyhexanoyl-CoA hydro-lyase, encoded by KLMA_70426.
- NAD + (S)-hydroxyhexanoyl-CoA => H+ + NADH + 3-oxohexanoyl-CoA in the mitochondrion. (S)-hydroxyhexanoyl-CoA:NAD+ oxidoreductase, encoded by KLMA_70426.
- H+ + NADH + 3-oxohexanoyl-CoA => NAD + (S)-hydroxyhexanoyl-CoA in the mitochondrion. (S)-hydroxyhexanoyl-CoA:NAD+ oxidoreductase, encoded by KLMA_70426.
- NAD + (S)-hydroxyhexanoyl-CoA => H+ + NADH + 3-oxohexanoyl-CoA in the mitochondrion. (S)-hydroxyhexanoyl-CoA:NAD+ oxidoreductase, encoded by KLMA_30357.
- H+ + NADH + 3-oxohexanoyl-CoA => NAD + (S)-hydroxyhexanoyl-CoA in the mitochondrion. (S)-hydroxyhexanoyl-CoA:NAD+ oxidoreductase, encoded by KLMA_30357.
- (S)-hydroxyhexanoyl-CoA => H2O + trans-hex-2-enoyl-CoA in the mitochondrion. (S)-Hydroxyhexanoyl-CoA hydro-lyase, encoded by KLMA_70426.
- H+ + NADPH + trans-hex-2-enoyl-CoA => NADP(+) + hexanoyl-CoA in the mitochondrion. trans-Hex-2-enoyl-CoA reductase, encoded by KLMA_60271.
- NADP(+) + octanoyl-CoA => H+ + NADPH + trans-oct-2-enoyl-CoA in the mitochondrion. trans-Oct-2-enoyl-CoA reductase, encoded by KLMA_60271.
- H2O + trans-oct-2-enoyl-CoA => (S)-3-hydroxyoctanoyl-CoA in the mitochondrion. (S)-Hydroxyoctanoyl-CoA hydro-lyase, encoded by KLMA_70426.
- NAD + (S)-3-hydroxyoctanoyl-CoA => H+ + NADH + 3-oxooctanoyl-CoA in the mitochondrion. (S)-hydroxyoctanoyl-CoA:NAD+ oxidoreductase, encoded by KLMA_70426.
- H+ + NADH + 3-oxooctanoyl-CoA => NAD + (S)-3-hydroxyoctanoyl-CoA in the mitochondrion. (S)-hydroxyoctanoyl-CoA:NAD+ oxidoreductase, encoded by KLMA_70426.
- NAD + (S)-3-hydroxyoctanoyl-CoA => H+ + NADH + 3-oxooctanoyl-CoA in the mitochondrion. (S)-hydroxyoctanoyl-CoA:NAD+ oxidoreductase, encoded by KLMA_30357.
- H+ + NADH + 3-oxooctanoyl-CoA => NAD + (S)-3-hydroxyoctanoyl-CoA in the mitochondrion. (S)-hydroxyoctanoyl-CoA:NAD+ oxidoreductase, encoded by KLMA_30357.